Generated by homology with MetaCyc database (JunGeng/Microbiota-D3): pyruvate fermentation to acetate IV
Organism: Streptococcus sp. M143
3 reactions and 3 genes.

reaction | equation | compartment | EC | gene rule | PMID
ACETATEKIN-RXN: acetate kinase | acetate + ATP <-> acetyl phosphate + ADP | system | 2.7.2.1 | WP_000167782.1 | -
PHOSACETYLTRANS-RXN: phosphate acetyltransferase;phosphotransacetylase | acetyl-CoA + phosphate <-> acetyl phosphate + coenzyme A | system | 2.3.1.8 | WP_000451592.1 | -
PYRUVFORMLY-RXN: pyruvate formate-lyase;pyruvate formate lyase | acetyl-CoA + formate <-> coenzyme A + pyruvate | system | 2.3.1.54 | WP_000260613.1 | -